166 (SBRG/bigg_models): Valine, Leucine, and Isoleucine Metabolism
Organism: an organism or community that the file does not name
16 reactions and 15 genes.

1. Dihydroxy-acid dehydratase (2,3-dihydroxy-3-methylbutanoate) (DHAD1), EC 4.2.1.9
   (R)-2,3-Dihydroxy-3-methylbutanoate -> 3-Methyl-2-oxobutanoate + H2O  (cytosol)
   Genes: UM146_19000

2. 2-isopropylmalate synthase (IPPS), EC 2.3.3.13
   H2O + Acetyl-CoA + 3-Methyl-2-oxobutanoate -> H+ + CoA + 3-Carboxy-3-hydroxy-4-methylpentanoate  (cytosol)
   Genes: UM146_23165

3. 2-isopropylmalate hydratase (IPPMIb), EC 4.2.1.33
   2-Isopropylmaleate + H2O <-> 3-Carboxy-3-hydroxy-4-methylpentanoate  (cytosol)
   Genes: UM146_23150 and UM146_23155

4. Valine transaminase (VALTA), EC 2.6.1.42, 2.6.1.6
   2-Oxoglutarate + L-Valine <-> L-Glutamate + 3-Methyl-2-oxobutanoate  (cytosol)
   Genes: UM146_18995

5. Valine-pyruvate aminotransferase (VPAMTr), EC 2.6.1.66
   3-Methyl-2-oxobutanoate + L-Alanine <-> L-Valine + Pyruvate  (cytosol)
   Genes: UM146_18030

6. 2-aceto-2-hydroxybutanoate synthase (ACHBS), EC 2.2.1.6
   H+ + 2-Oxobutanoate + Pyruvate -> (S)-2-Aceto-2-hydroxybutanoate + CO2  (cytosol)
   Genes: (UM146_18560 and UM146_18565) or (UM146_23175 and UM146_23180)

7. Ketol-acid reductoisomerase (2-Acetolactate) (KARA2), EC 1.1.1.86
   H+ + (S)-2-Aceto-2-hydroxybutanoate + NADPH <-> NADP+ + (R)-2,3-Dihydroxy-3-methylpentanoate  (cytosol)
   Genes: UM146_19015

8. Dihydroxy-acid dehydratase (2,3-dihydroxy-3-methylpentanoate) (DHAD2), EC 4.2.1.9
   (R)-2,3-Dihydroxy-3-methylpentanoate -> H2O + (S)-3-Methyl-2-oxopentanoate  (cytosol)
   Genes: UM146_19000

9. Isoleucine transaminase (ILETA), EC 2.6.1.42
   L-Isoleucine + 2-Oxoglutarate <-> L-Glutamate + (S)-3-Methyl-2-oxopentanoate  (cytosol)
   Genes: UM146_18995

10. Leucine transaminase (irreversible) (LEUTAi), EC 2.6.1.42, 2.6.1.6, 2.6.1.67
   L-Glutamate + 4-Methyl-2-oxopentanoate -> 2-Oxoglutarate + L-Leucine  (cytosol)
   Genes: UM146_18995 or UM146_20410

11. Acetolactate synthase (ACLS), EC 2.2.1.6
   H+ + 2 Pyruvate -> CO2 + (S)-2-Acetolactate  (cytosol)
   Genes: (UM146_18560 and UM146_18565) or (UM146_23175 and UM146_23180)

12. Ketol-acid reductoisomerase (2,3-dihydroxy-3-methylbutanoate) (KARA1), EC 1.1.1.383, 1.1.1.86
   NADP+ + (R)-2,3-Dihydroxy-3-methylbutanoate <-> H+ + NADPH + (S)-2-Acetolactate  (cytosol)
   Genes: UM146_19015

13. 3-isopropylmalate dehydrogenase (IPMD), EC 1.1.1.85
   NAD+ + 3-Carboxy-2-hydroxy-4-methylpentanoate -> 3-Carboxy-4-methyl-2-oxopentanoate + H+ + NADH  (cytosol)
   Genes: UM146_23160

14. 2-Oxo-4-methyl-3-carboxypentanoate decarboxylation (OMCDC), EC 1.1.1.85
   3-Carboxy-4-methyl-2-oxopentanoate + H+ -> 4-Methyl-2-oxopentanoate + CO2  (cytosol)
   Genes: none (spontaneous)

15. 3-isopropylmalate dehydratase (IPPMIa), EC 4.2.1.33
   3-Carboxy-2-hydroxy-4-methylpentanoate <-> H2O + 2-Isopropylmaleate  (cytosol)
   Genes: UM146_23150 and UM146_23155

16. L-threonine deaminase (THRD_L), EC 4.3.1.19
   L-Threonine -> Ammonium + 2-Oxobutanoate  (cytosol)
   Genes: UM146_00745 or UM146_19005

Genes: UM146_18560, UM146_18565, UM146_23175, UM146_23180, UM146_19000, UM146_18995, UM146_23160, UM146_23150, UM146_23155, UM146_23165, UM146_19015, UM146_20410, UM146_00745, UM146_19005, UM146_18030